A KEGG organism pathway
Organism: Thalassolituus oleivorans R6-15 (Prokaryotes > Bacteria > other Gammaproteobacteria > Thalassolituus)
Genes are placed on KEGG's reference pathway by orthology. The organism may not use every step.

## Reaction sequence 1 (genes listed for only part of it)
(1) UDP-N-acetyl-alpha-D-glucosamine => UDP-3-O-(3-hydroxytetradecanoyl)-N-acetylglucosamine. (3R)-3-Hydroxytetradecanoyl-[acyl-carrier protein] + UDP-N-acetyl-alpha-D-glucosamine <=> Acyl-carrier protein + UDP-3-O-(3-hydroxytetradecanoyl)-N-acetylglucosamine (R04567, EC 2.3.1.129). Catalysed by UDP-N-acetylglucosamine acyltransferase: R615_05520.
(2) UDP-3-O-(3-hydroxytetradecanoyl)-N-acetylglucosamine => UDP-3-O-(3-hydroxytetradecanoyl)-D-glucosamine. UDP-3-O-(3-hydroxytetradecanoyl)-N-acetylglucosamine + H2O <=> UDP-3-O-(3-hydroxytetradecanoyl)-D-glucosamine + Acetate (R04587, EC 3.5.1.108). Catalysed by UDP-3-O-[3-hydroxymyristoyl] N-acetylglucosamine deacetylase: lpxC (R615_13370).
(3) UDP-3-O-(3-hydroxytetradecanoyl)-D-glucosamine => UDP-2,3-bis(3-hydroxytetradecanoyl)glucosamine. UDP-3-O-(3-hydroxytetradecanoyl)-D-glucosamine + (3R)-3-Hydroxytetradecanoyl-[acyl-carrier protein] <=> UDP-2,3-bis(3-hydroxytetradecanoyl)glucosamine + Acyl-carrier protein (R04550, EC 2.3.1.191). Catalysed by UDP-3-O-[3-hydroxymyristoyl] glucosamine N-acyltransferase: R615_05510.
(4) UDP-2,3-bis(3-hydroxytetradecanoyl)glucosamine => Lipid X. UDP-2,3-bis(3-hydroxytetradecanoyl)glucosamine + H2O <=> UMP + Lipid X (R04549, EC 3.6.1.54). Catalysed by UDP-2,3-diacylglucosamine hydrolase: R615_08260.
(5) UDP-2,3-bis(3-hydroxytetradecanoyl)glucosamine + Lipid X => Lipid A disaccharide. UDP-2,3-bis(3-hydroxytetradecanoyl)glucosamine + Lipid X <=> UDP + Lipid A disaccharide (R04606, EC 2.4.1.182). Catalysed by lipid-A-disaccharide synthase: R615_05525.
(6) Lipid A disaccharide => 2,3,2'3'-Tetrakis(3-hydroxytetradecanoyl)-D-glucosaminyl-1,6-beta-D-glucosamine 1,4'-bisphosphate. ATP + Lipid A disaccharide <=> ADP + 2,3,2'3'-Tetrakis(3-hydroxytetradecanoyl)-D-glucosaminyl-1,6-beta-D-glucosamine 1,4'-bisphosphate (R04657, EC 2.7.1.130). Catalysed by tetraacyldisaccharide 4'-kinase: R615_08240.
(7) 2,3,2'3'-Tetrakis(3-hydroxytetradecanoyl)-D-glucosaminyl-1,6-beta-D-glucosamine 1,4'-bisphosphate => 3-Deoxy-D-manno-octulosonyl-lipid IV(A). 2,3,2'3'-Tetrakis(3-hydroxytetradecanoyl)-D-glucosaminyl-1,6-beta-D-glucosamine 1,4'-bisphosphate + CMP-3-deoxy-D-manno-octulosonate <=> 3-Deoxy-D-manno-octulosonyl-lipid IV(A) + CMP (R04658, EC 2.4.99.12). Catalysed by 3-deoxy-D-manno-octulosonic-acid transferase: R615_00160.
(8) 3-Deoxy-D-manno-octulosonyl-lipid IV(A) => KDO2-lipid IVA. 3-Deoxy-D-manno-octulosonyl-lipid IV(A) + CMP-3-deoxy-D-manno-octulosonate <=> KDO2-lipid IVA + CMP (R05074, EC 2.4.99.13). Catalysed by 3-deoxy-D-manno-octulosonic-acid transferase: R615_00160.
(9) KDO2-lipid IVA => Lauroyl-KDO2-lipid IV(A). Dodecanoyl-[acyl-carrier protein] + KDO2-lipid IVA <=> Lauroyl-KDO2-lipid IV(A) + Acyl-carrier protein (R05146, EC 2.3.1.241). Catalysed by Kdo2-lipid IVA lauroyltransferase/acyltransferase: R615_00660, R615_00175.
(10) Lauroyl-KDO2-lipid IV(A) => KDO2-lipid A. Reaction R05075. No gene is listed for this step.

## Further reactions
- D-Arabinose 5-phosphate => 3-Deoxy-D-manno-octulosonate 8-phosphate. 3-Deoxy-D-manno-octulosonate 8-phosphate + Orthophosphate <=> Phosphoenolpyruvate + D-Arabinose 5-phosphate + H2O (R03254, EC 2.5.1.55). Catalysed by 2-dehydro-3-deoxyphosphooctonate aldolase (KDO 8-P synthase): R615_03270.
- 3-Deoxy-D-manno-octulosonate 8-phosphate => 3-Deoxy-D-manno-octulosonate. 3-Deoxy-D-manno-octulosonate 8-phosphate + H2O <=> 3-Deoxy-D-manno-octulosonate + Orthophosphate (R03350, EC 3.1.3.45). Catalysed by 3-deoxy-D-manno-octulosonate 8-phosphate phosphatase (KDO 8-P phosphatase): R615_08110.
- 3-Deoxy-D-manno-octulosonate => CMP-3-deoxy-D-manno-octulosonate. CTP + 3-Deoxy-D-manno-octulosonate <=> Diphosphate + CMP-3-deoxy-D-manno-octulosonate (R03351, EC 2.7.7.38). Catalysed by 3-deoxy-manno-octulosonate cytidylyltransferase (CMP-KDO synthetase): R615_08120.
- Sedoheptulose 7-phosphate <=> D-glycero-beta-D-manno-Heptose 7-phosphate (R05645, EC 5.3.1.28). Catalysed by D-sedoheptulose 7-phosphate isomerase: R615_13205, R615_06690.
- D-glycero-beta-D-manno-Heptose 7-phosphate => D-glycero-beta-D-manno-Heptose 1,7-bisphosphate. ATP + D-glycero-beta-D-manno-Heptose 7-phosphate <=> ADP + D-glycero-beta-D-manno-Heptose 1,7-bisphosphate (R05646, EC 2.7.1.167). Catalysed by D-beta-D-heptose 7-phosphate kinase / D-beta-D-heptose 1-phosphate adenosyltransferase: R615_00165.
- D-glycero-beta-D-manno-Heptose 1,7-bisphosphate => D-glycero-beta-D-manno-Heptose 1-phosphate. D-glycero-beta-D-manno-Heptose 1,7-bisphosphate + H2O <=> D-glycero-beta-D-manno-Heptose 1-phosphate + Orthophosphate (R05647, EC 3.1.3.82). Catalysed by D-glycero-D-manno-heptose 1,7-bisphosphate phosphatase: R615_00070.
- D-glycero-beta-D-manno-Heptose 1-phosphate => ADP-D-glycero-beta-D-manno-heptose. ATP + D-glycero-beta-D-manno-Heptose 1-phosphate <=> Diphosphate + ADP-D-glycero-beta-D-manno-heptose (R05644, EC 2.7.7.70). Catalysed by D-beta-D-heptose 7-phosphate kinase / D-beta-D-heptose 1-phosphate adenosyltransferase: R615_00165.
- ADP-D-glycero-beta-D-manno-heptose <=> ADP-L-glycero-beta-D-manno-heptose (R05176, EC 5.1.3.20). Catalysed by ADP-L-glycero-D-manno-heptose 6-epimerase: R615_00170.
- Sedoheptulose 7-phosphate <=> D-glycero-alpha-D-manno-Heptose 7-phosphate (R09769, EC 5.3.1.28). Catalysed by D-sedoheptulose 7-phosphate isomerase: R615_13205, R615_06690.
- D-glycero-alpha-D-manno-Heptose 7-phosphate => D-glycero-alpha-D-manno-Heptose 1,7-bisphosphate. D-glycero-alpha-D-manno-Heptose 7-phosphate + ATP <=> D-glycero-alpha-D-manno-Heptose 1,7-bisphosphate + ADP (R09770, EC 2.7.1.168). Catalysed by D-glycero-alpha-D-manno-heptose-7-phosphate kinase: R615_06625.
- D-glycero-alpha-D-manno-Heptose 1,7-bisphosphate => D-glycero-alpha-D-manno-Heptose 1-phosphate. D-glycero-alpha-D-manno-Heptose 1,7-bisphosphate + H2O <=> D-glycero-alpha-D-manno-Heptose 1-phosphate + Orthophosphate (R09771, EC 3.1.3.83). Catalysed by D-glycero-D-manno-heptose 1,7-bisphosphate phosphatase: R615_00070.
- Octadecanoyl-[acyl-carrier protein] + H. pylori KDO2-lipid IVA <=> Stearoyl-KDO2-lipid IVA + Acyl-carrier protein (R12193, EC 2.3.1.-). Catalysed by Kdo2-lipid IVA lauroyltransferase/acyltransferase: R615_00660, R615_00175.
- D-Arabinose 5-phosphate <=> D-Ribulose 5-phosphate (R01530, EC 5.3.1.13). Catalysed by arabinose-5-phosphate isomerase: R615_02140.
- 3-Deoxy-D-manno-octulosonyl-lipid IV(A) + CMP-3-deoxy-D-manno-octulosonate <=> Di[3-deoxy-D-manno-octulosonyl]-lipid IV(A) + CMP (R06285, EC 2.4.99.13). Catalysed by 3-deoxy-D-manno-octulosonic-acid transferase: R615_00160.
- D-glycero-alpha-D-manno-Heptose 1-phosphate + GTP <=> GDP-D-glycero-alpha-D-manno-heptose + Diphosphate (R09772, EC 2.7.7.71). Catalysed by D-glycero-alpha-D-manno-heptose 1-phosphate guanylyltransferase: R615_06680.

## Other genes on the map
- R615_10060: ADP-heptose:LPS heptosyl transferase [K02841; EC 2.4.99.23]
- R615_01300: hypothetical protein [K19353; EC 2.7.8.-]
- R615_01310: hypothetical protein [K02847; EC 2.4.99.26]

This pathway is Lipopolysaccharide biosynthesis - Thalassolituus oleivorans R6-15.
KEGG pathway tor00540
Class: Metabolism > Glycan biosynthesis and metabolism
